# Fatty acid metabolism - Pandoraea pnomenusa RB38
KEGG pathway ppno01212
Organism: Pandoraea pnomenusa RB38 (Prokaryotes > Bacteria > Betaproteobacteria > Pandoraea)
Derived from the reference map by orthology, which does not show that the pathway is active here.
Class: Pathway map

Fatty acid biosynthesis, elongation (module M00083, complete in this genome):
1. Acetyl-[acyl-carrier protein] + Malonyl-[acyl-carrier protein] => Acetoacetyl-[acp]. Acetyl-[acyl-carrier protein] + Malonyl-[acyl-carrier protein] <=> Acetoacetyl-[acp] + CO2 + Acyl-carrier protein (R04355, EC 2.3.1.179). Catalysed by 3-oxoacyl-[acyl-carrier-protein] synthase II: DA70_20525.
2. Acetoacetyl-[acp] => (3R)-3-Hydroxybutanoyl-[acyl-carrier protein]. (3R)-3-Hydroxybutanoyl-[acyl-carrier protein] + NADP+ <=> Acetoacetyl-[acp] + NADPH + H+ (R04533, EC 1.1.1.100). Catalysed by 3-oxoacyl-[acyl-carrier protein] reductase: DA70_01015, fabG (DA70_02810), DA70_05910, fabG (DA70_09910), fabG (DA70_20515), DA70_20850, DA70_21355, DA70_21915, DA70_22290.
3. (3R)-3-Hydroxybutanoyl-[acyl-carrier protein] => But-2-enoyl-[acyl-carrier protein]. (3R)-3-Hydroxybutanoyl-[acyl-carrier protein] <=> But-2-enoyl-[acyl-carrier protein] + H2O (R04428, EC 4.2.1.59). Catalysed by 3-hydroxyacyl-[acyl-carrier-protein] dehydratase: fabZ (DA70_05235).
4. But-2-enoyl-[acyl-carrier protein] => Butyryl-[acp]. Butyryl-[acp] + NAD+ <=> But-2-enoyl-[acyl-carrier protein] + NADH + H+ (R04429, EC 1.3.1.9). Catalysed by enoyl-[acyl-carrier protein] reductase / trans-2-enoyl-CoA reductase (NAD+): DA70_23345.
5. Butyryl-[acp] + Malonyl-[acyl-carrier protein] => 3-Oxohexanoyl-[acp]. Butyryl-[acp] + Malonyl-[acyl-carrier protein] <=> 3-Oxohexanoyl-[acp] + CO2 + Acyl-carrier protein (R04952, EC 2.3.1.179). Catalysed by 3-oxoacyl-[acyl-carrier-protein] synthase II: DA70_20525.
6. 3-Oxohexanoyl-[acp] => (3R)-3-Hydroxyhexanoyl-[acyl-carrier protein]. (3R)-3-Hydroxyhexanoyl-[acyl-carrier protein] + NADP+ <=> 3-Oxohexanoyl-[acp] + NADPH + H+ (R04953, EC 1.1.1.100). Catalysed by 3-oxoacyl-[acyl-carrier protein] reductase: DA70_01015, fabG, DA70_05910, DA70_20850, DA70_21355, DA70_21915, DA70_22290.
7. (3R)-3-Hydroxyhexanoyl-[acyl-carrier protein] => trans-Hex-2-enoyl-[acp]. (3R)-3-Hydroxyhexanoyl-[acyl-carrier protein] <=> trans-Hex-2-enoyl-[acp] + H2O (R04954, EC 4.2.1.59). Catalysed by 3-hydroxyacyl-[acyl-carrier-protein] dehydratase: fabZ.
8. trans-Hex-2-enoyl-[acp] => Hexanoyl-[acp]. Hexanoyl-[acp] + NAD+ <=> trans-Hex-2-enoyl-[acp] + NADH + H+ (R04955, EC 1.3.1.9). Catalysed by enoyl-[acyl-carrier protein] reductase / trans-2-enoyl-CoA reductase (NAD+): DA70_23345.
9. Hexanoyl-[acp] + Malonyl-[acyl-carrier protein] => 3-Oxooctanoyl-[acp]. Hexanoyl-[acp] + Malonyl-[acyl-carrier protein] <=> 3-Oxooctanoyl-[acp] + CO2 + Acyl-carrier protein (R04957, EC 2.3.1.179). Catalysed by 3-oxoacyl-[acyl-carrier-protein] synthase II: DA70_20525.
10. 3-Oxooctanoyl-[acp] => (3R)-3-Hydroxyoctanoyl-[acyl-carrier protein]. (3R)-3-Hydroxyoctanoyl-[acyl-carrier protein] + NADP+ <=> 3-Oxooctanoyl-[acp] + NADPH + H+ (R04536, EC 1.1.1.100). Catalysed by 3-oxoacyl-[acyl-carrier protein] reductase: DA70_01015, fabG, DA70_05910, DA70_20850, DA70_21355, DA70_21915, DA70_22290.
11. (3R)-3-Hydroxyoctanoyl-[acyl-carrier protein] => trans-Oct-2-enoyl-[acp]. (3R)-3-Hydroxyoctanoyl-[acyl-carrier protein] <=> trans-Oct-2-enoyl-[acp] + H2O (R04537, EC 4.2.1.59). Catalysed by 3-hydroxyacyl-[acyl-carrier-protein] dehydratase: fabZ.
12. trans-Oct-2-enoyl-[acp] => Octanoyl-[acp]. Octanoyl-[acp] + NAD+ <=> trans-Oct-2-enoyl-[acp] + NADH + H+ (R04958, EC 1.3.1.9). Catalysed by enoyl-[acyl-carrier protein] reductase / trans-2-enoyl-CoA reductase (NAD+): DA70_23345.
13. Octanoyl-[acp] + Malonyl-[acyl-carrier protein] => 3-Oxodecanoyl-[acp]. Octanoyl-[acp] + Malonyl-[acyl-carrier protein] <=> 3-Oxodecanoyl-[acp] + CO2 + Acyl-carrier protein (R04960, EC 2.3.1.179). Catalysed by 3-oxoacyl-[acyl-carrier-protein] synthase II: DA70_20525.
14. 3-Oxodecanoyl-[acp] => (3R)-3-Hydroxydecanoyl-[acyl-carrier protein]. (3R)-3-Hydroxydecanoyl-[acyl-carrier protein] + NADP+ <=> 3-Oxodecanoyl-[acp] + NADPH (R04534, EC 1.1.1.100). Catalysed by 3-oxoacyl-[acyl-carrier protein] reductase: DA70_01015, fabG, DA70_05910, DA70_20850, DA70_21355, DA70_21915, DA70_22290.
15. (3R)-3-Hydroxydecanoyl-[acyl-carrier protein] => trans-Dec-2-enoyl-[acp]. (3R)-3-Hydroxydecanoyl-[acyl-carrier protein] <=> trans-Dec-2-enoyl-[acp] + H2O (R04535, EC 4.2.1.59). Catalysed by 3-hydroxyacyl-[acyl-carrier-protein] dehydratase: fabZ.
16. trans-Dec-2-enoyl-[acp] => Decanoyl-[acp]. Decanoyl-[acp] + NAD+ <=> trans-Dec-2-enoyl-[acp] + NADH + H+ (R04961, EC 1.3.1.9). Catalysed by enoyl-[acyl-carrier protein] reductase / trans-2-enoyl-CoA reductase (NAD+): DA70_23345.
17. Decanoyl-[acp] + Malonyl-[acyl-carrier protein] => 3-Oxododecanoyl-[acp]. Decanoyl-[acp] + Malonyl-[acyl-carrier protein] <=> 3-Oxododecanoyl-[acp] + CO2 + Acyl-carrier protein (R04963, EC 2.3.1.179). Catalysed by 3-oxoacyl-[acyl-carrier-protein] synthase II: DA70_20525.
18. 3-Oxododecanoyl-[acp] => (3R)-3-Hydroxydodecanoyl-[acyl-carrier protein]. (3R)-3-Hydroxydodecanoyl-[acyl-carrier protein] + NADP+ <=> 3-Oxododecanoyl-[acp] + NADPH + H+ (R04964, EC 1.1.1.100). Catalysed by 3-oxoacyl-[acyl-carrier protein] reductase: DA70_01015, fabG, DA70_05910, DA70_20850, DA70_21355, DA70_21915, DA70_22290.
19. (3R)-3-Hydroxydodecanoyl-[acyl-carrier protein] => trans-Dodec-2-enoyl-[acp]. (3R)-3-Hydroxydodecanoyl-[acyl-carrier protein] <=> trans-Dodec-2-enoyl-[acp] + H2O (R04965, EC 4.2.1.59). Catalysed by 3-hydroxyacyl-[acyl-carrier-protein] dehydratase: fabZ.
20. trans-Dodec-2-enoyl-[acp] => Dodecanoyl-[acyl-carrier protein]. Dodecanoyl-[acyl-carrier protein] + NAD+ <=> trans-Dodec-2-enoyl-[acp] + NADH + H+ (R04724, EC 1.3.1.9). Catalysed by enoyl-[acyl-carrier protein] reductase / trans-2-enoyl-CoA reductase (NAD+): DA70_23345.
21. Dodecanoyl-[acyl-carrier protein] + Malonyl-[acyl-carrier protein] => 3-Oxotetradecanoyl-[acp]. Dodecanoyl-[acyl-carrier protein] + Malonyl-[acyl-carrier protein] <=> 3-Oxotetradecanoyl-[acp] + CO2 + Acyl-carrier protein (R04726, EC 2.3.1.179). Catalysed by 3-oxoacyl-[acyl-carrier-protein] synthase II: DA70_20525.
22. 3-Oxotetradecanoyl-[acp] => (3R)-3-Hydroxytetradecanoyl-[acyl-carrier protein]. (3R)-3-Hydroxytetradecanoyl-[acyl-carrier protein] + NADP+ <=> 3-Oxotetradecanoyl-[acp] + NADPH + H+ (R04566, EC 1.1.1.100). Catalysed by 3-oxoacyl-[acyl-carrier protein] reductase: DA70_01015, fabG, DA70_05910, DA70_20850, DA70_21355, DA70_21915, DA70_22290.
23. (3R)-3-Hydroxytetradecanoyl-[acyl-carrier protein] => trans-Tetradec-2-enoyl-[acp]. (3R)-3-Hydroxytetradecanoyl-[acyl-carrier protein] <=> trans-Tetradec-2-enoyl-[acp] + H2O (R04568, EC 4.2.1.59). Catalysed by 3-hydroxyacyl-[acyl-carrier-protein] dehydratase: fabZ.
24. trans-Tetradec-2-enoyl-[acp] => Tetradecanoyl-[acp]. Tetradecanoyl-[acp] + NAD+ <=> trans-Tetradec-2-enoyl-[acp] + NADH + H+ (R04966, EC 1.3.1.9). Catalysed by enoyl-[acyl-carrier protein] reductase / trans-2-enoyl-CoA reductase (NAD+): DA70_23345.
25. Tetradecanoyl-[acp] + Malonyl-[acyl-carrier protein] => 3-Oxohexadecanoyl-[acp]. Tetradecanoyl-[acp] + Malonyl-[acyl-carrier protein] <=> 3-Oxohexadecanoyl-[acp] + CO2 + Acyl-carrier protein (R04968, EC 2.3.1.179). Catalysed by 3-oxoacyl-[acyl-carrier-protein] synthase II: DA70_20525.
26. 3-Oxohexadecanoyl-[acp] => (3R)-3-Hydroxypalmitoyl-[acyl-carrier protein]. (3R)-3-Hydroxypalmitoyl-[acyl-carrier protein] + NADP+ <=> 3-Oxohexadecanoyl-[acp] + NADPH + H+ (R04543, EC 1.1.1.100). Catalysed by 3-oxoacyl-[acyl-carrier protein] reductase: DA70_01015, fabG, DA70_05910, DA70_20850, DA70_21355, DA70_21915, DA70_22290.
27. (3R)-3-Hydroxypalmitoyl-[acyl-carrier protein] => trans-Hexadec-2-enoyl-[acp]. (3R)-3-Hydroxypalmitoyl-[acyl-carrier protein] <=> trans-Hexadec-2-enoyl-[acp] + H2O (R04544, EC 4.2.1.59). Catalysed by 3-hydroxyacyl-[acyl-carrier-protein] dehydratase: fabZ.
28. trans-Hexadec-2-enoyl-[acp] => Hexadecanoyl-[acp]. Hexadecanoyl-[acp] + NAD+ <=> trans-Hexadec-2-enoyl-[acp] + NADH + H+ (R04969, EC 1.3.1.9). Catalysed by enoyl-[acyl-carrier protein] reductase / trans-2-enoyl-CoA reductase (NAD+): DA70_23345.

beta-Oxidation (module M00087, complete in this genome):
1. Palmitoyl-CoA => trans-Hexadec-2-enoyl-CoA. Palmitoyl-CoA + FAD <=> trans-Hexadec-2-enoyl-CoA + FADH2 (R01279, EC 1.3.8.7, 1.3.99.-). Catalysed by acyl-CoA dehydrogenase: DA70_06920; acyl-CoA dehydrogenase: DA70_02815.
2. trans-Hexadec-2-enoyl-CoA <=> (S)-3-Hydroxyhexadecanoyl-CoA. (S)-3-Hydroxyhexadecanoyl-CoA <=> trans-Hexadec-2-enoyl-CoA + H2O (R04738, EC 4.2.1.17). Catalysed by enoyl-CoA hydratase: DA70_18870.
3. (S)-3-Hydroxyhexadecanoyl-CoA <=> 3-Oxopalmitoyl-CoA. (S)-3-Hydroxyhexadecanoyl-CoA + NAD+ <=> 3-Oxopalmitoyl-CoA + NADH + H+ (R04737, EC 1.1.1.35). Catalysed by 3-hydroxyacyl-CoA dehydrogenase: DA70_02950, DA70_12350.
4. 3-Oxopalmitoyl-CoA <=> Tetradecanoyl-CoA + Acetyl-CoA. Tetradecanoyl-CoA + Acetyl-CoA <=> CoA + 3-Oxopalmitoyl-CoA (R03991, EC 2.3.1.16). Catalysed by acetyl-CoA acyltransferase: DA70_12345.
5. Tetradecanoyl-CoA => trans-Tetradec-2-enoyl-CoA. Tetradecanoyl-CoA + FAD <=> trans-Tetradec-2-enoyl-CoA + FADH2 (R03990, EC 1.3.8.7, 1.3.99.-). Catalysed by acyl-CoA dehydrogenase: DA70_06920; acyl-CoA dehydrogenase: DA70_02815.
6. trans-Tetradec-2-enoyl-CoA <=> (S)-3-Hydroxytetradecanoyl-CoA. (S)-3-Hydroxytetradecanoyl-CoA <=> trans-Tetradec-2-enoyl-CoA + H2O (R04740, EC 4.2.1.17). Catalysed by enoyl-CoA hydratase: DA70_18870.
7. (S)-3-Hydroxytetradecanoyl-CoA <=> 3-Oxotetradecanoyl-CoA. (S)-3-Hydroxytetradecanoyl-CoA + NAD+ <=> 3-Oxotetradecanoyl-CoA + NADH (R04739, EC 1.1.1.35). Catalysed by 3-hydroxyacyl-CoA dehydrogenase: DA70_02950, DA70_12350.
8. 3-Oxotetradecanoyl-CoA <=> Lauroyl-CoA + Acetyl-CoA. Lauroyl-CoA + Acetyl-CoA <=> CoA + 3-Oxotetradecanoyl-CoA (R03858, EC 2.3.1.16). Catalysed by acetyl-CoA acyltransferase: DA70_12345.
9. Lauroyl-CoA => 2-trans-Dodecenoyl-CoA. Lauroyl-CoA + FAD <=> 2-trans-Dodecenoyl-CoA + FADH2 (R03857, EC 1.3.8.7, 1.3.99.-). Catalysed by acyl-CoA dehydrogenase: DA70_06920; acyl-CoA dehydrogenase: DA70_02815.
10. 2-trans-Dodecenoyl-CoA <=> (S)-3-Hydroxydodecanoyl-CoA. (S)-3-Hydroxydodecanoyl-CoA <=> 2-trans-Dodecenoyl-CoA + H2O (R04170, EC 4.2.1.17). Catalysed by enoyl-CoA hydratase: DA70_18870.
11. (S)-3-Hydroxydodecanoyl-CoA <=> 3-Oxododecanoyl-CoA. (S)-3-Hydroxydodecanoyl-CoA + NAD+ <=> 3-Oxododecanoyl-CoA + NADH + H+ (R04741, EC 1.1.1.35). Catalysed by 3-hydroxyacyl-CoA dehydrogenase: DA70_02950, DA70_12350.
12. 3-Oxododecanoyl-CoA <=> Decanoyl-CoA + Acetyl-CoA. Decanoyl-CoA + Acetyl-CoA <=> CoA + 3-Oxododecanoyl-CoA (R04742, EC 2.3.1.16). Catalysed by acetyl-CoA acyltransferase: DA70_12345.
13. Decanoyl-CoA => trans-Dec-2-enoyl-CoA. Decanoyl-CoA + FAD <=> trans-Dec-2-enoyl-CoA + FADH2 (R04754, EC 1.3.8.7, 1.3.99.-). Catalysed by acyl-CoA dehydrogenase: DA70_06920; acyl-CoA dehydrogenase: DA70_02815.
14. trans-Dec-2-enoyl-CoA <=> (S)-Hydroxydecanoyl-CoA. (S)-Hydroxydecanoyl-CoA <=> trans-Dec-2-enoyl-CoA + H2O (R04744, EC 4.2.1.17). Catalysed by enoyl-CoA hydratase: DA70_18870.
15. (S)-Hydroxydecanoyl-CoA <=> 3-Oxodecanoyl-CoA. (S)-Hydroxydecanoyl-CoA + NAD+ <=> 3-Oxodecanoyl-CoA + NADH + H+ (R04743, EC 1.1.1.35). Catalysed by 3-hydroxyacyl-CoA dehydrogenase: DA70_02950, DA70_12350.
16. 3-Oxodecanoyl-CoA <=> Octanoyl-CoA + Acetyl-CoA. Octanoyl-CoA + Acetyl-CoA <=> CoA + 3-Oxodecanoyl-CoA (R03778, EC 2.3.1.16). Catalysed by acetyl-CoA acyltransferase: DA70_12345.
17. Octanoyl-CoA => trans-Oct-2-enoyl-CoA. Octanoyl-CoA + FAD <=> trans-Oct-2-enoyl-CoA + FADH2 (R03777, EC 1.3.8.7, 1.3.99.-). Catalysed by acyl-CoA dehydrogenase: DA70_06920; acyl-CoA dehydrogenase: DA70_02815.
18. trans-Oct-2-enoyl-CoA <=> (S)-3-Hydroxyoctanoyl-CoA. (S)-3-Hydroxyoctanoyl-CoA <=> trans-Oct-2-enoyl-CoA + H2O (R04746, EC 4.2.1.17). Catalysed by enoyl-CoA hydratase: DA70_18870.
19. (S)-3-Hydroxyoctanoyl-CoA <=> 3-Oxooctanoyl-CoA. (S)-3-Hydroxyoctanoyl-CoA + NAD+ <=> 3-Oxooctanoyl-CoA + NADH + H+ (R04745, EC 1.1.1.35). Catalysed by 3-hydroxyacyl-CoA dehydrogenase: DA70_02950, DA70_12350.
20. 3-Oxooctanoyl-CoA <=> Hexanoyl-CoA + Acetyl-CoA. Hexanoyl-CoA + Acetyl-CoA <=> CoA + 3-Oxooctanoyl-CoA (R04747, EC 2.3.1.16). Catalysed by acetyl-CoA acyltransferase: DA70_12345.
21. Hexanoyl-CoA => trans-Hex-2-enoyl-CoA. Hexanoyl-CoA + FAD <=> trans-Hex-2-enoyl-CoA + FADH2 (R04751, EC 1.3.8.7, 1.3.99.-). Catalysed by acyl-CoA dehydrogenase: DA70_06920; acyl-CoA dehydrogenase: DA70_02815.
22. trans-Hex-2-enoyl-CoA <=> (S)-Hydroxyhexanoyl-CoA. (S)-Hydroxyhexanoyl-CoA <=> trans-Hex-2-enoyl-CoA + H2O (R04749, EC 4.2.1.17). Catalysed by enoyl-CoA hydratase: DA70_18870.
23. (S)-Hydroxyhexanoyl-CoA <=> 3-Oxohexanoyl-CoA. (S)-Hydroxyhexanoyl-CoA + NAD+ <=> 3-Oxohexanoyl-CoA + NADH + H+ (R04748, EC 1.1.1.35). Catalysed by 3-hydroxyacyl-CoA dehydrogenase: DA70_02950, DA70_12350.
24. 3-Oxohexanoyl-CoA <=> Butanoyl-CoA + Acetyl-CoA. Acetyl-CoA + Butanoyl-CoA <=> CoA + 3-Oxohexanoyl-CoA (R01177, EC 2.3.1.16, 2.3.1.9). Catalysed by acetyl-CoA C-acetyltransferase: DA70_02455, DA70_02480, DA70_02800, DA70_13310, DA70_14300, DA70_15775, DA70_21980, DA70_22135; acetyl-CoA acyltransferase: DA70_12345.
25. Butanoyl-CoA <=> Crotonoyl-CoA. Butanoyl-CoA + FAD <=> FADH2 + Crotonoyl-CoA (R01175, EC 1.3.8.7, 1.3.99.-). Catalysed by acyl-CoA dehydrogenase: DA70_06920; acyl-CoA dehydrogenase: DA70_02815.
26. Crotonoyl-CoA <=> (S)-3-Hydroxybutanoyl-CoA. (S)-3-Hydroxybutanoyl-CoA <=> Crotonoyl-CoA + H2O (R03026, EC 4.2.1.17). Catalysed by enoyl-CoA hydratase: DA70_18870.
27. (S)-3-Hydroxybutanoyl-CoA <=> Acetoacetyl-CoA. (S)-3-Hydroxybutanoyl-CoA + NAD+ <=> Acetoacetyl-CoA + NADH + H+ (R01975, EC 1.1.1.35). Catalysed by 3-hydroxyacyl-CoA dehydrogenase: DA70_02950, DA70_12350.
28. Acetoacetyl-CoA <=> Acetyl-CoA. 2 Acetyl-CoA <=> CoA + Acetoacetyl-CoA (R00238, EC 2.3.1.16, 2.3.1.9). Catalysed by acetyl-CoA C-acetyltransferase: DA70_02455, DA70_02480, DA70_02800, DA70_13310, DA70_14300, DA70_15775, DA70_21980, DA70_22135; acetyl-CoA acyltransferase: DA70_12345.

Fatty acid biosynthesis, initiation (module M00082, complete in this genome):
1. Acetyl-CoA => Malonyl-CoA. ATP + Acetyl-CoA + HCO3- <=> ADP + Orthophosphate + Malonyl-CoA (R00742, EC 6.4.1.2). Catalysed by acetyl-CoA carboxylase, biotin carboxylase subunit: DA70_18395, DA70_19245; acetyl-CoA carboxylase carboxyl transferase subunit alpha: DA70_06610; acetyl-CoA carboxylase carboxyl transferase subunit beta: DA70_06715; acetyl-CoA carboxylase biotin carboxyl carrier protein: DA70_19250.
2. Malonyl-CoA => Malonyl-[acyl-carrier protein]. Malonyl-CoA + Acyl-carrier protein <=> CoA + Malonyl-[acyl-carrier protein] (R01626, EC 2.3.1.39). Catalysed by [acyl-carrier-protein] S-malonyltransferase: DA70_20510.
3. From the substrate of step 1: Acetyl-CoA => Acetyl-[acyl-carrier protein]. Reaction R01624. No gene is listed for this step.
4. Acetyl-[acyl-carrier protein] + Malonyl-[acyl-carrier protein] => Acetoacetyl-[acp]. Reaction R04355 (DA70_20525), as in step 1 of module M00083.
* Alternative to steps 3-4: Acetyl-CoA + Malonyl-[acyl-carrier protein] => Acetoacetyl-[acp]. Acetyl-CoA + Malonyl-[acyl-carrier protein] <=> Acetoacetyl-[acp] + CoA + CO2 (R10707, EC 2.3.1.180). Catalysed by 3-oxoacyl-[acyl-carrier-protein] synthase III: DA70_20505.

Further reactions:
* Hexadecanoic acid => Palmitoyl-CoA. ATP + Hexadecanoic acid + CoA <=> AMP + Palmitoyl-CoA + Diphosphate (R01280, EC 6.2.1.3). Catalysed by long-chain-fatty-acid---CoA ligase: DA70_01295, DA70_02795, DA70_18435, DA70_21205, DA70_23375.
* Hexadecanoyl-[acp] => 3-Oxostearoyl-[acp]. Hexadecanoyl-[acp] + Malonyl-[acyl-carrier protein] <=> 3-Oxostearoyl-[acp] + Acyl-carrier protein + CO2 (R07762, EC 2.3.1.179). Catalysed by 3-oxoacyl-[acyl-carrier-protein] synthase II: DA70_20525.
* 3-Oxostearoyl-[acp] => (3R)-3-Hydroxyoctadecanoyl-[acyl-carrier protein]. 3-Oxostearoyl-[acp] + NADPH + H+ <=> (3R)-3-Hydroxyoctadecanoyl-[acyl-carrier protein] + NADP+ (R07763, EC 1.1.1.100). Catalysed by 3-oxoacyl-[acyl-carrier protein] reductase: DA70_01015, fabG, DA70_05910, DA70_20850, DA70_21355, DA70_21915, DA70_22290.
* (3R)-3-Hydroxyoctadecanoyl-[acyl-carrier protein] => (2E)-Octadecenoyl-[acp]. (3R)-3-Hydroxyoctadecanoyl-[acyl-carrier protein] <=> (2E)-Octadecenoyl-[acp] + H2O (R07764, EC 2.3.1.-, 4.2.1.-). Catalysed by 3-hydroxyacyl-[acyl-carrier-protein] dehydratase: fabZ.
* Links Stearoyl-CoA and Oleoyl-CoA. Stearoyl-CoA + 2 Ferrocytochrome b5 + Oxygen + 2 H+ <=> Oleoyl-CoA + 2 Ferricytochrome b5 + 2 H2O (R02222, EC 1.14.19.1). Catalysed by stearoyl-CoA desaturase (Delta-9 desaturase): DA70_21450.

Modules complete in this genome:
* beta-Oxidation, acyl-CoA synthesis (M00086)
* Fatty acid biosynthesis, initiation (M00082)
* Fatty acid biosynthesis, elongation (M00083)
* beta-Oxidation (M00087)

Related pathways:
* Citrate cycle (TCA cycle)
